AGORA2 Vibrio furnissii NCTC 11218: Glutathione metabolism
Organism: Vibrio furnissii NCTC 11218
8 reactions and 14 genes.

1. Alanyl Aminopeptidase (Cys-Gly) (AMPTASECG), EC 3.4.11.1, 3.4.11.2, 3.4.11.23, 3.4.13.-, 3.4.13.18
   L-cysteinylglycine + H2O → L-cysteine + Glycine  (cytosol)
   Genes: (g.3645.peg.3606 or g.3645.peg.489) or g.3645.peg.4478 or (g.3645.peg.463 or g.3645.peg.577) or g.3645.peg.4101 or g.3645.peg.4094 or g.3645.peg.1980 or g.3645.peg.4094

2. Gamma-Glutamylcysteine Synthetase (GLUCYS), EC 6.3.2.2
   ATP + L-cysteine + L-glutamate → ADP + gamma-L-Glutamyl-L-cysteine + H+ + phosphate  (cytosol)
   Genes: g.3645.peg.2899

3. Glutathione Synthetase (GTHS), EC 6.3.2.3
   ATP + gamma-L-Glutamyl-L-cysteine + Glycine → ADP + Reduced glutathione + H+ + phosphate  (cytosol)
   Genes: g.3645.peg.2769

4. glutathione disulfide reductase (GTHRD), EC 1.8.1.7
   2 Reduced glutathione + NADP+ ⇌ Oxidized glutathione + H+ + NADPH  (cytosol)
   Genes: g.3645.peg.1303

5. 5-Oxoproline Amidohydrolase (ATP-Hydrolysing) (Ir) (OPAHir), EC 3.5.2.9
   5-oxoprolinate + ATP + 2 H2O → ADP + L-glutamate + H+ + phosphate  (cytosol)
   Genes: g.3645.peg.2614

6. (5-Glutamyl)-peptide:amino-acid 5-glutamyltransferase (5GLUP5T1), EC 2.3.2.2
   L-3-Cyanoalanine + L-glutamate + H+ ⇌ gamma-Glutamyl-beta-cyanoalanine + H2O  (cytosol)
   Genes: g.3645.peg.1064 or g.3645.peg.2359

7. (5-Glutamyl)-peptide:amino-acid 5-glutamyltransferase (5GLUP5T2), EC 2.3.2.2
   L-3-Cyanoalanine + L-glutamate + 2 H+ → gamma-Glutamyl-3-aminopropiononitrile + CO2 + H2O  (cytosol)
   Genes: g.3645.peg.2359 or g.3645.peg.1064

8. Gamma-glutamyltransferase (GGTA), EC 2.3.2.2
   L-cysteinylglycine + L-glutamate → Reduced glutathione + H2O  (cytosol)
   Genes: g.3645.peg.1064 or g.3645.peg.2359